Pyrimidine metabolism in an organism or community that the file does not name
Subsystem of SRR9220400.asm1 (Gibbons-Lab/2021_microbiome_course_data), a genome-scale metabolic model of an organism or community that the file does not name. It holds 9 reactions and 7 genes.
The model file names no subsystems; reactions are grouped by the subsystem or pathway that their identifiers have in BiGG, VMH, KEGG or MetaCyc, so a group may be only a fragment of its pathway.

reaction | equation | compartment | EC | gene rule | PMID
DCTPD2: DCTP deaminase | CTP + H2O + H+ => Ammonium + UTP | cytosol | 3.5.4.13 | k141_88_64 | -
RNTR4_2 | Reduced FMN + UTP => DUTP + FMN C17H19N4O9P + H2O | cytosol | - | k141_27_35 | -
DHPD: Dihydropyrimidinase | 5,6-dihydrouracil + H2O => N-Carbamoyl-beta-alanine + H+ | cytosol | 3.5.2.2 | k141_108_115 | -
BUPN: Beta-ureidopropionase | N-Carbamoyl-beta-alanine + H2O + 2 H+ => Beta-Alanine + CO2 + Ammonium | cytosol | 3.5.1.6 | - | -
PYNP1: Pyrimidine-nucleoside phosphorylase (cytosine) | Cytosine + Alpha-D-Ribose 1-phosphate <=> Cytidine + Phosphate | cytosol | 2.4.2.2 | k141_139_143 | -
ITCY: ITP:cytidine 5'-phosphotransferase | Cytidine + ITP => CMP + H+ + IDP | cytosol | 2.7.1.48 | k141_88_65 | -
PYK5: Pyruvate kinase(5) | H+ + IDP + Phosphoenolpyruvate => ITP + Pyruvate | cytosol | 2.7.1.40 | k141_130_245 or k141_130_65 | -
URIK3: Uridine kinase (ITP:Uridine) | ITP + Uridine => H+ + IDP + UMP | cytosol | 2.7.1.48 | k141_88_65 | -
RNTR3_2 | CTP + Reduced FMN => DCTP + FMN C17H19N4O9P + H2O | cytosol | - | k141_27_35 | -

Genes: k141_88_64, k141_108_115, k141_88_65, k141_130_245, k141_130_65, k141_139_143, k141_27_35